One subsystem of Results_151006_Aerobic_0.25_iMM904_NADcorrected_1127_FTHFLm_Rintala_Aerobic_g_m_n_c (tlawrence3/Tasmanian-Devil), a genome-scale metabolic model of Saccharomyces cerevisiae S288C: 8 reactions and 8 genes.
The model file names no subsystems; reactions are grouped by the subsystem or pathway that their identifiers have in BiGG, VMH, KEGG or MetaCyc, so a group may be only a fragment of its pathway.

1. 1 pyrroline 5 carboxylate dehydrogenase  mitochondrial, EC 1.2.1.88, 1.5.1.12
   1 Pyrroline 5 carboxylate -> L_Glutamate  (mitochondrion)

2. Chitin synthase
   UDP N acetyl D galactosamine -> Chitin monomer + UMP  (cytosol)
   Genes: CHS1 or CHS2 or CHS3

3. UDP N acetylglucosamine diphosphorylase, EC 2.7.7.23
   N Acetyl D glucosamine 1 phosphate + UMP <-> UDP N acetyl D galactosamine  (cytosol)
   Genes: QRI1

4. Glutamine synthetase, EC 6.3.1.2
   L_Glutamate -> L_Glutamine  (cytosol)
   Genes: GLN1

5. Glutaminase, EC 1.4.1.13, 1.4.7.1, 3.5.1.2
   L_Glutamine -> L_Glutamate  (cytosol)

6. Glutamate Decarboxylase, EC 4.1.1.15
   L_Glutamate -> 4_Aminobutanoate + CO2  (cytosol)
   Genes: GAD1

7. Glutamate dehydrogenase  NAD, EC 1.4.1.2, 1.4.1.3, 1.4.1.4
   L_Glutamate -> 2_Oxoglutarate  (cytosol)
   Genes: GDH2

8. Glutamate synthase  NADH2, EC 1.4.1.14
   2_Oxoglutarate + L_Glutamine -> 2 L_Glutamate  (cytosol)
   Genes: GLT1

Subsystem: Glutamate metabolism